Citrate cycle (TCA cycle) - Helicobacter pylori Shi112
KEGG pathway hhp00020
Organism: Helicobacter pylori Shi112 (Prokaryotes > Bacteria > Campylobacterota > Helicobacter)
Genes are placed on KEGG's reference pathway by orthology. The organism may not use every step.
Class: Metabolism > Carbohydrate metabolism

The citrate cycle (TCA cycle, Krebs cycle) is an important aerobic pathway for the final steps of the oxidation of carbohydrates and fatty acids. The cycle starts with acetyl-CoA, the activated form of acetate, derived from glycolysis and pyruvate oxidation for carbohydrates and from beta oxidation of fatty acids. The two-carbon acetyl group in acetyl-CoA is transferred to the four-carbon compound of oxaloacetate to form the six-carbon compound of citrate. In a series of reactions two carbons in citrate are oxidized to CO2 and the reaction pathway supplies NADH for use in the oxidative phosphorylation and other metabolic processes. The pathway also supplies important precursor metabolites including 2-oxoglutarate. At the end of the cycle the remaining four-carbon part is transformed back to oxaloacetate. According to the genome sequence data, many organisms seem to lack genes for the full cycle, but contain genes for specific segments.

[Citrate cycle, first carbon oxidation, oxaloacetate => 2-oxoglutarate (module M00010, complete in this genome)]
(1) Oxaloacetate + Acetyl-CoA <=> Citrate. Citrate + CoA <=> Acetyl-CoA + H2O + Oxaloacetate (R00351, EC 2.3.3.1). Catalysed by citrate synthase: gltA (HPSH112_00125).
(2) Citrate <=> Isocitrate. Citrate <=> cis-Aconitate + H2O (R01325, EC 4.2.1.3). Catalysed by aconitate hydratase 2 / 2-methylisocitrate dehydratase: HPSH112_03100. Then: Isocitrate <=> cis-Aconitate + H2O (R01900, EC 4.2.1.3). Catalysed by aconitate hydratase 2 / 2-methylisocitrate dehydratase: HPSH112_03100. Alternatively: Citrate <=> Isocitrate (R01324, EC 4.2.1.3). Catalysed by aconitate hydratase 2 / 2-methylisocitrate dehydratase: HPSH112_03100.
(3) Isocitrate => 2-Oxoglutarate. Isocitrate + NADP+ <=> Oxalosuccinate + NADPH + H+ (R01899, EC 1.1.1.42). Catalysed by isocitrate dehydrogenase: HPSH112_00130. Then: Oxalosuccinate <=> 2-Oxoglutarate + CO2 (R00268, EC 1.1.1.42). Catalysed by isocitrate dehydrogenase: HPSH112_00130. Alternatively: Isocitrate + NADP+ <=> 2-Oxoglutarate + CO2 + NADPH + H+ (R00267, EC 1.1.1.42). Catalysed by isocitrate dehydrogenase: HPSH112_00130.

[Citrate cycle (TCA cycle, Krebs cycle) (module M00009, partly present)]
(1) Acetyl-CoA + Oxaloacetate <=> Citrate. Reaction R00351 (gltA), as in step 1 of module M00010.
(2) Citrate <=> Isocitrate. Reaction R01325 (HPSH112_03100), as in step 2 of module M00010. Then: Reaction R01900 (HPSH112_03100), as in step 2 of module M00010. Alternatively: Reaction R01324 (HPSH112_03100), as in step 2 of module M00010.
(3) Isocitrate => 2-Oxoglutarate. Reaction R01899 (HPSH112_00130), as in step 3 of module M00010. Then: Reaction R00268 (HPSH112_00130), as in step 3 of module M00010. Alternatively: Reaction R00267 (HPSH112_00130), as in step 3 of module M00010.
(4) 2-Oxoglutarate + Enzyme N6-(lipoyl)lysine => [Dihydrolipoyllysine-residue succinyltransferase] S-succinyldihydrolipoyllysine. Reaction R00621 then R03316 or R01700. No gene is listed for this step.
(5) [Dihydrolipoyllysine-residue succinyltransferase] S-succinyldihydrolipoyllysine <=> Succinyl-CoA + Enzyme N6-(dihydrolipoyl)lysine. Reaction R02570. No gene is listed for this step.
(6) Enzyme N6-(dihydrolipoyl)lysine <=> Enzyme N6-(lipoyl)lysine. Reaction R07618. No gene is listed for this step.
Alternative to steps 4-5: 2-Oxoglutarate <=> Succinyl-CoA. 2 Reduced ferredoxin + Succinyl-CoA + CO2 + 2 H+ <=> 2 Oxidized ferredoxin + 2-Oxoglutarate + CoA (R01197, EC 1.2.7.11, 1.2.7.3). Catalysed by 2-oxoglutarate/2-oxoacid ferredoxin oxidoreductase subunit alpha: oorA (HPSH112_04075); 2-oxoglutarate/2-oxoacid ferredoxin oxidoreductase subunit beta: oorB (HPSH112_04070); 2-oxoglutarate ferredoxin oxidoreductase subunit delta: oorD (HPSH112_04080); 2-oxoglutarate ferredoxin oxidoreductase subunit gamma: oorC (HPSH112_04065).
(7) Succinyl-CoA <=> Succinate. Reaction R00405 or R00432 or R00727 or R10343. No gene is listed for this step.
(8) Succinate <=> Fumarate. Quinone + Succinate <=> Hydroquinone + Fumarate (R02164, EC 1.3.5.1). Catalysed by succinate dehydrogenase flavoprotein subunit: HPSH112_00945; succinate dehydrogenase iron-sulfur subunit: frdB (HPSH112_00940); succinate dehydrogenase subunit C: HPSH112_00950.
(9) Fumarate <=> (S)-Malate. (S)-Malate <=> Fumarate + H2O (R01082, EC 4.2.1.2). Catalysed by fumarate hydratase, class II: fumC (HPSH112_06640).
(10) (S)-Malate => Oxaloacetate. (S)-Malate + Quinone <=> Oxaloacetate + Hydroquinone (R00361, EC 1.1.5.4). Catalysed by malate dehydrogenase (quinone): HPSH112_00415.

[Further reactions]
Pyruvate <=> Acetyl-CoA. 2 Reduced ferredoxin + Acetyl-CoA + CO2 + 2 H+ <=> 2 Oxidized ferredoxin + Pyruvate + CoA (R01196, EC 1.2.7.1, 1.2.7.11). Catalysed by pyruvate ferredoxin oxidoreductase alpha subunit: porA (HPSH112_05495); pyruvate ferredoxin oxidoreductase beta subunit: HPSH112_05500; pyruvate ferredoxin oxidoreductase delta subunit: porD (HPSH112_05490); pyruvate ferredoxin oxidoreductase gamma subunit: HPSH112_05485; 2-oxoglutarate/2-oxoacid ferredoxin oxidoreductase subunit alpha: oorA; 2-oxoglutarate/2-oxoacid ferredoxin oxidoreductase subunit beta: oorB.

[Compounds on the reference map, across all species]
Pyruvate; Acetyl-CoA; 2-Oxoglutarate; Oxaloacetate; Succinate; Thiamin diphosphate; Phosphoenolpyruvate; Succinyl-CoA; Fumarate; (S)-Malate; Citrate; Isocitrate; cis-Aconitate; 2-(alpha-Hydroxyethyl)thiamine diphosphate; Oxalosuccinate; 3-Carboxy-1-hydroxypropyl-ThPP; Enzyme N6-(lipoyl)lysine; Enzyme N6-(dihydrolipoyl)lysine; [Dihydrolipoyllysine-residue succinyltransferase] S-succinyldihydrolipoyllysine; [Dihydrolipoyllysine-residue acetyltransferase] S-acetyldihydrolipoyllysine

[Modules complete in this genome]
Citrate cycle, first carbon oxidation, oxaloacetate => 2-oxoglutarate (M00010)
Pyruvate oxidation, pyruvate => acetyl-CoA (M00307)

[Related pathways]
Glycolysis / Gluconeogenesis; Fatty acid biosynthesis; Fatty acid degradation; Oxidative phosphorylation; Arginine biosynthesis; Alanine, aspartate and glutamate metabolism; Valine, leucine and isoleucine degradation; D-Amino acid metabolism; Glyoxylate and dicarboxylate metabolism
